One subsystem of ecModel_batch (SysBioChalmers/EnzymeConstrained_humanModels), a genome-scale metabolic model of Homo sapiens: 3328 reactions and 348 genes (part 5 of 15).

reaction | equation | compartment | EC | gene rule | PMID
HMR_5822 | isoleucine [extracellular] + Na+ [extracellular] + proline [cytosol] => isoleucine [cytosol] + Na+ [cytosol] + proline [extracellular] | several | - | SLC7A6 | -
HMR_5567 | isoleucine [cytosol] + proline [extracellular] => isoleucine [extracellular] + proline [cytosol] | several | - | SLC7A5 | -
HMR_5824 | isoleucine [extracellular] + Na+ [extracellular] + valine [cytosol] => isoleucine [cytosol] + Na+ [cytosol] + valine [extracellular] | several | - | SLC7A6 | -
HMR_5574 | isoleucine [cytosol] + valine [extracellular] => isoleucine [extracellular] + valine [cytosol] | several | - | SLC7A5 | -
HMR_5825 | isoleucine [extracellular] + Na+ [extracellular] + threonine [cytosol] => isoleucine [cytosol] + Na+ [cytosol] + threonine [extracellular] | several | - | SLC7A6 | -
HMR_5576 | isoleucine [cytosol] + threonine [extracellular] => isoleucine [extracellular] + threonine [cytosol] | several | - | SLC7A5 | -
HMR_5826 | homoserine [cytosol] + isoleucine [extracellular] + Na+ [extracellular] => homoserine [extracellular] + isoleucine [cytosol] + Na+ [cytosol] | several | - | SLC7A6 | -
HMR_5901 | citrulline [cytosol] + homoserine [extracellular] + Na+ [extracellular] => citrulline [extracellular] + homoserine [cytosol] + Na+ [cytosol] | several | - | SLC7A6 | -
HMR_5705 | homoserine [cytosol] + Na+ [extracellular] + tyrosine [extracellular] => homoserine [extracellular] + Na+ [cytosol] + tyrosine [cytosol] | several | - | SLC7A6 | -
HMR_6379 | homoserine [extracellular] + Na+ [extracellular] => homoserine [cytosol] + Na+ [cytosol] | several | - | SLC7A2 or SLC7A1 | -
HMR_5735 | homoserine [cytosol] + leucine [extracellular] + Na+ [extracellular] => homoserine [extracellular] + leucine [cytosol] + Na+ [cytosol] | several | - | SLC7A6 | -
HMR_6383 | H+ [cytosol] + homoserine [extracellular] + Na+ [extracellular] => H+ [extracellular] + homoserine [cytosol] + Na+ [cytosol] | several | - | SLC7A2 or SLC7A1 | -
HMR_5750 | homoserine [cytosol] + Na+ [extracellular] + proline [extracellular] => homoserine [extracellular] + Na+ [cytosol] + proline [cytosol] | several | - | SLC7A6 | -
(reversible) | homoserine [extracellular] => homoserine [cytosol] | several | - | SLC43A1 | -
HMR_5780 | homoserine [cytosol] + Na+ [extracellular] + valine [extracellular] => homoserine [extracellular] + Na+ [cytosol] + valine [cytosol] | several | - | SLC7A6 | -
(reversible) | homoserine [extracellular] + serine [cytosol] => homoserine [cytosol] + serine [extracellular] | several | - | SLC7A5 | -
HMR_5795 | homoserine [cytosol] + Na+ [extracellular] + threonine [extracellular] => homoserine [extracellular] + Na+ [cytosol] + threonine [cytosol] | several | - | SLC7A6 | -
(reversible) | homoserine [extracellular] + methionine [cytosol] => homoserine [cytosol] + methionine [extracellular] | several | - | SLC7A5 | -
(reversible) | glycine [extracellular] + homoserine [cytosol] => glycine [cytosol] + homoserine [extracellular] | several | - | SLC7A5 | -
Transport of Glycine   via Proton Symport, Reversible, Lysosomal (reversible) | glycine [cytosol] + H+ [cytosol] => glycine [lysosome] + H+ [lysosome] | several | 2.7.1.31 | SLC36A1 | -
HMR_5053 | glycine [lysosome] => glycine [cytosol] | several | - | SLC36A1 | -
Hydrolysis of Glycylycine for Uptake (reversible) (No1) | 2 glycine [cytosol] + 4.4803e-06 prot_Q96KP4 [extracellular] => H2O [cytosol] + Glycyl-Glycine [cytosol] | several | - | CNDP2 | -
Hydrolysis of Glycylycine for Uptake (No1) | H2O [cytosol] + Glycyl-Glycine [cytosol] + 4.4803e-06 prot_Q96KP4 [extracellular] => 2 glycine [cytosol] | several | - | CNDP2 | -
Hydrolysis of Glycylsarcosine for Uptake (reversible) (No1) | glycine [cytosol] + sarcosine [cytosol] + 6.6677e-06 prot_O14773 [extracellular] => H2O [cytosol] + Glycylsarcosine [cytosol] | several | - | TPP1 | -
Hydrolysis of Glycylsarcosine for Uptake (No1) | H2O [cytosol] + Glycylsarcosine [cytosol] + 6.6677e-06 prot_O14773 [extracellular] => glycine [cytosol] + sarcosine [cytosol] | several | - | TPP1 | -
Hydrolysis of Glycylproline (reversible) (No1) | glycine [cytosol] + proline [cytosol] + 4.067e-07 prot_P12955 [extracellular] => H2O [cytosol] + L-Prolinylglycine [cytosol] | several | - | PEPD | -
Hydrolysis of Glycylproline (No1) | H2O [cytosol] + L-Prolinylglycine [cytosol] + 4.067e-07 prot_P12955 [extracellular] => glycine [cytosol] + proline [cytosol] | several | - | PEPD | -
Hydrolysis of Glycylleucine (reversible) (No1) | glycine [cytosol] + leucine [cytosol] + 4.4803e-06 prot_Q96KP4 [extracellular] => H2O [cytosol] + Glycylleucine [cytosol] | several | - | CNDP2 | -
Hydrolysis of Glycylleucine (No1) | H2O [cytosol] + Glycylleucine [cytosol] + 4.4803e-06 prot_Q96KP4 [extracellular] => glycine [cytosol] + leucine [cytosol] | several | - | CNDP2 | -
Hydrolysis of Prolylglycine (reversible) (No1) | glycine [cytosol] + proline [cytosol] + 4.067e-07 prot_P12955 [extracellular] => H2O [cytosol] + Glycylproline [cytosol] | several | - | PEPD | -
Hydrolysis of Prolylglycine (No1) | H2O [cytosol] + Glycylproline [cytosol] + 4.067e-07 prot_P12955 [extracellular] => glycine [cytosol] + proline [cytosol] | several | - | PEPD | -
HMR_5087 | proline [cytosol] => proline [extracellular] | several | - | SLC7A2 or SLC7A5 or SLC36A1 or SLC7A1 or SLC43A1 or SLC7A7 or SLC43A2 | -
HMR_5322 | Na+ [extracellular] + proline [extracellular] => Na+ [cytosol] + proline [cytosol] | several | - | SLC38A1 or SLC38A2 or SLC38A4 | -
HMR_5506 | proline [cytosol] + serine [extracellular] => proline [extracellular] + serine [cytosol] | several | - | SLC7A5 | -
HMR_5517 | methionine [cytosol] + proline [extracellular] => methionine [extracellular] + proline [cytosol] | several | - | SLC7A5 | -
HMR_5650 | methionine [extracellular] + Na+ [extracellular] + serine [cytosol] => methionine [cytosol] + Na+ [cytosol] + serine [extracellular] | several | - | SLC7A6 or SLC7A5 | -
HMR_5512 | methionine [cytosol] + tryptophan [extracellular] => methionine [extracellular] + tryptophan [cytosol] | several | - | SLC7A5 | -
HMR_5651 | methionine [extracellular] + Na+ [extracellular] + tryptophan [cytosol] => methionine [cytosol] + Na+ [cytosol] + tryptophan [extracellular] | several | - | SLC7A6 or SLC7A5 | -
HMR_5519 | methionine [cytosol] + valine [extracellular] => methionine [extracellular] + valine [cytosol] | several | - | SLC7A5 | -
HMR_5652 | methionine [extracellular] + Na+ [extracellular] + phenylalanine [cytosol] => methionine [cytosol] + Na+ [cytosol] + phenylalanine [extracellular] | several | - | SLC7A6 or SLC7A5 | -
HMR_5520 | methionine [cytosol] + threonine [extracellular] => methionine [extracellular] + threonine [cytosol] | several | - | SLC7A5 | -
HMR_5653 | methionine [extracellular] + Na+ [extracellular] + tyrosine [cytosol] => methionine [cytosol] + Na+ [cytosol] + tyrosine [extracellular] | several | - | SLC7A6 or SLC7A5 | -
HMR_5635 | methionine [cytosol] + Na+ [extracellular] + serine [extracellular] => methionine [extracellular] + Na+ [cytosol] + serine [cytosol] | several | - | SLC7A6 or SLC7A5 | -
HMR_5655 | leucine [cytosol] + methionine [extracellular] + Na+ [extracellular] => leucine [extracellular] + methionine [cytosol] + Na+ [cytosol] | several | - | SLC7A6 or SLC7A5 | -
HMR_5725 | leucine [extracellular] + Na+ [extracellular] + serine [cytosol] => leucine [cytosol] + Na+ [cytosol] + serine [extracellular] | several | - | SLC7A6 | -
HMR_5505 | leucine [cytosol] + serine [extracellular] => leucine [extracellular] + serine [cytosol] | several | - | SLC7A5 | -
HMR_5726 | leucine [extracellular] + methionine [cytosol] + Na+ [extracellular] => leucine [cytosol] + methionine [extracellular] + Na+ [cytosol] | several | - | SLC7A6 | -
HMR_5526 | leucine [cytosol] + tryptophan [extracellular] => leucine [extracellular] + tryptophan [cytosol] | several | - | SLC7A5 | -
HMR_5727 | leucine [extracellular] + Na+ [extracellular] + tryptophan [cytosol] => leucine [cytosol] + Na+ [cytosol] + tryptophan [extracellular] | several | - | SLC7A6 | -
HMR_5535 | leucine [cytosol] + phenylalanine [extracellular] => leucine [extracellular] + phenylalanine [cytosol] | several | - | SLC7A5 or ABCA1 | -
HMR_5728 | leucine [extracellular] + Na+ [extracellular] + phenylalanine [cytosol] => leucine [cytosol] + Na+ [cytosol] + phenylalanine [extracellular] | several | - | SLC7A6 | -
HMR_5543 | leucine [cytosol] + tyrosine [extracellular] => leucine [extracellular] + tyrosine [cytosol] | several | - | SLC7A5 | -
HMR_5729 | leucine [extracellular] + Na+ [extracellular] + tyrosine [cytosol] => leucine [cytosol] + Na+ [cytosol] + tyrosine [extracellular] | several | - | SLC7A6 | -
HMR_5557 | leucine [cytosol] + proline [extracellular] => leucine [extracellular] + proline [cytosol] | several | - | SLC7A5 | -
HMR_5731 | leucine [extracellular] + Na+ [extracellular] + proline [cytosol] => leucine [cytosol] + Na+ [cytosol] + proline [extracellular] | several | - | SLC7A6 | -
HMR_5559 | leucine [cytosol] + valine [extracellular] => leucine [extracellular] + valine [cytosol] | several | - | SLC7A5 | -
HMR_5733 | leucine [extracellular] + Na+ [extracellular] + valine [cytosol] => leucine [cytosol] + Na+ [cytosol] + valine [extracellular] | several | - | SLC7A6 | -
HMR_5560 | leucine [cytosol] + threonine [extracellular] => leucine [extracellular] + threonine [cytosol] | several | - | SLC7A5 | -
HMR_5734 | leucine [extracellular] + Na+ [extracellular] + threonine [cytosol] => leucine [cytosol] + Na+ [cytosol] + threonine [extracellular] | several | - | SLC7A6 | -
HMR_5640 | leucine [cytosol] + Na+ [extracellular] + serine [extracellular] => leucine [extracellular] + Na+ [cytosol] + serine [cytosol] | several | - | SLC7A6 or SLC7A5 | -
HMR_5736 | isoleucine [cytosol] + leucine [extracellular] + Na+ [extracellular] => isoleucine [extracellular] + leucine [cytosol] + Na+ [cytosol] | several | - | SLC7A6 | -
HMR_5902 | isoleucine [extracellular] + lysine [cytosol] + Na+ [extracellular] => isoleucine [cytosol] + lysine [extracellular] + Na+ [cytosol] | several | - | SLC7A6 | -
HMR_5646 | isoleucine [cytosol] + Na+ [extracellular] + serine [extracellular] => isoleucine [extracellular] + Na+ [cytosol] + serine [cytosol] | several | - | SLC7A6 or SLC7A5 | -
HMR_5903 | arginine [cytosol] + isoleucine [extracellular] + Na+ [extracellular] => arginine [extracellular] + isoleucine [cytosol] + Na+ [cytosol] | several | - | SLC7A6 | -
HMR_5661 | isoleucine [cytosol] + methionine [extracellular] + Na+ [extracellular] => isoleucine [extracellular] + methionine [cytosol] + Na+ [cytosol] | several | - | SLC7A6 or SLC7A5 | -
HMR_5904 | isoleucine [extracellular] + Na+ [extracellular] + ornithine [cytosol] => isoleucine [cytosol] + Na+ [cytosol] + ornithine [extracellular] | several | - | SLC7A6 | -
HMR_5676 | isoleucine [cytosol] + Na+ [extracellular] + tryptophan [extracellular] => isoleucine [extracellular] + Na+ [cytosol] + tryptophan [cytosol] | several | - | SLC7A6 or SLC7A5 | -
HMR_5905 | histidine [cytosol] + isoleucine [extracellular] + Na+ [extracellular] => histidine [extracellular] + isoleucine [cytosol] + Na+ [cytosol] | several | - | SLC7A6 | -
HMR_5691 | isoleucine [cytosol] + Na+ [extracellular] + phenylalanine [extracellular] => isoleucine [extracellular] + Na+ [cytosol] + phenylalanine [cytosol] | several | - | SLC7A6 | -
HMR_5906 | citrulline [cytosol] + isoleucine [extracellular] + Na+ [extracellular] => citrulline [extracellular] + isoleucine [cytosol] + Na+ [cytosol] | several | - | SLC7A6 | -
HMR_5706 | isoleucine [cytosol] + Na+ [extracellular] + tyrosine [extracellular] => isoleucine [extracellular] + Na+ [cytosol] + tyrosine [cytosol] | several | - | SLC7A6 | -
HMR_9594 | chloride [extracellular] + isoleucine [extracellular] + 2 Na+ [extracellular] => chloride [cytosol] + isoleucine [cytosol] + 2 Na+ [cytosol] | several | - | SLC6A9 or SLC6A14 | -
HMR_5751 | isoleucine [cytosol] + Na+ [extracellular] + proline [extracellular] => isoleucine [extracellular] + Na+ [cytosol] + proline [cytosol] | several | - | SLC7A6 | -
(reversible) | isoleucine [extracellular] => isoleucine [cytosol] | several | - | SLC7A2 or SLC7A5 or SLC36A1 or SLC7A1 or SLC43A1 or SLC7A7 or SLC43A2 | -
HMR_5781 | isoleucine [cytosol] + Na+ [extracellular] + valine [extracellular] => isoleucine [extracellular] + Na+ [cytosol] + valine [cytosol] | several | - | SLC7A6 | -
(reversible) | isoleucine [extracellular] + serine [cytosol] => isoleucine [cytosol] + serine [extracellular] | several | - | SLC7A5 | -
HMR_5796 | isoleucine [cytosol] + Na+ [extracellular] + threonine [extracellular] => isoleucine [extracellular] + Na+ [cytosol] + threonine [cytosol] | several | - | SLC7A6 | -
(reversible) | isoleucine [extracellular] + methionine [cytosol] => isoleucine [cytosol] + methionine [extracellular] | several | - | SLC7A5 | -
(reversible) | glycine [extracellular] + isoleucine [cytosol] => glycine [cytosol] + isoleucine [extracellular] | several | - | SLC7A5 | -
(reversible) | isoleucine [extracellular] + tryptophan [cytosol] => isoleucine [cytosol] + tryptophan [extracellular] | several | - | SLC7A5 or ABCA1 | -
(reversible) | alanine [extracellular] + isoleucine [cytosol] => alanine [cytosol] + isoleucine [extracellular] | several | - | SLC7A5 | -
(reversible) | isoleucine [extracellular] + phenylalanine [cytosol] => isoleucine [cytosol] + phenylalanine [extracellular] | several | - | SLC7A5 or ABCA1 | -
(reversible) | glutamine [extracellular] + isoleucine [cytosol] => glutamine [cytosol] + isoleucine [extracellular] | several | - | SLC7A5 | -
(reversible) | isoleucine [extracellular] + tyrosine [cytosol] => isoleucine [cytosol] + tyrosine [extracellular] | several | - | SLC7A5 | -
(reversible) | cysteine [extracellular] + isoleucine [cytosol] => cysteine [cytosol] + isoleucine [extracellular] | several | - | SLC7A5 | -
(reversible) | isoleucine [extracellular] + leucine [cytosol] => isoleucine [cytosol] + leucine [extracellular] | several | - | SLC7A5 | -
(reversible) | asparagine [extracellular] + isoleucine [cytosol] => asparagine [cytosol] + isoleucine [extracellular] | several | - | SLC7A5 | -
(reversible) | isoleucine [extracellular] + proline [cytosol] => isoleucine [cytosol] + proline [extracellular] | several | - | SLC7A5 | -
(reversible) | homoserine [extracellular] + isoleucine [cytosol] => homoserine [cytosol] + isoleucine [extracellular] | several | - | SLC7A5 | -
(reversible) | alanine [extracellular] + homoserine [cytosol] => alanine [cytosol] + homoserine [extracellular] | several | - | SLC7A5 | -
(reversible) | homoserine [extracellular] + tryptophan [cytosol] => homoserine [cytosol] + tryptophan [extracellular] | several | - | SLC7A5 or ABCA1 | -
(reversible) | glutamine [extracellular] + homoserine [cytosol] => glutamine [cytosol] + homoserine [extracellular] | several | - | SLC7A5 | -
(reversible) | homoserine [extracellular] + phenylalanine [cytosol] => homoserine [cytosol] + phenylalanine [extracellular] | several | - | SLC7A5 or ABCA1 | -
(reversible) | cysteine [extracellular] + homoserine [cytosol] => cysteine [cytosol] + homoserine [extracellular] | several | - | SLC7A5 | -
(reversible) | homoserine [extracellular] + tyrosine [cytosol] => homoserine [cytosol] + tyrosine [extracellular] | several | - | SLC7A5 | -
(reversible) | asparagine [extracellular] + homoserine [cytosol] => asparagine [cytosol] + homoserine [extracellular] | several | - | SLC7A5 | -
(reversible) | homoserine [extracellular] + leucine [cytosol] => homoserine [cytosol] + leucine [extracellular] | several | - | SLC7A5 | -
HMR_5872 | leucine [extracellular] + lysine [cytosol] + Na+ [extracellular] => leucine [cytosol] + lysine [extracellular] + Na+ [cytosol] | several | - | SLC7A6 | -
HMR_5670 | leucine [cytosol] + Na+ [extracellular] + tryptophan [extracellular] => leucine [extracellular] + Na+ [cytosol] + tryptophan [cytosol] | several | - | SLC7A6 or SLC7A5 | -
HMR_5873 | arginine [cytosol] + leucine [extracellular] + Na+ [extracellular] => arginine [extracellular] + leucine [cytosol] + Na+ [cytosol] | several | - | SLC7A6 or SLC7A7 or SLC3A2 | -
HMR_5685 | leucine [cytosol] + Na+ [extracellular] + phenylalanine [extracellular] => leucine [extracellular] + Na+ [cytosol] + phenylalanine [cytosol] | several | - | SLC7A6 | -
HMR_5874 | leucine [extracellular] + Na+ [extracellular] + ornithine [cytosol] => leucine [cytosol] + Na+ [cytosol] + ornithine [extracellular] | several | - | SLC7A6 | -
HMR_5700 | leucine [cytosol] + Na+ [extracellular] + tyrosine [extracellular] => leucine [extracellular] + Na+ [cytosol] + tyrosine [cytosol] | several | - | SLC7A6 | -
HMR_5875 | histidine [cytosol] + leucine [extracellular] + Na+ [extracellular] => histidine [extracellular] + leucine [cytosol] + Na+ [cytosol] | several | - | SLC7A6 | -
HMR_5746 | leucine [cytosol] + Na+ [extracellular] + proline [extracellular] => leucine [extracellular] + Na+ [cytosol] + proline [cytosol] | several | - | SLC7A6 | -
HMR_5876 | citrulline [cytosol] + leucine [extracellular] + Na+ [extracellular] => citrulline [extracellular] + leucine [cytosol] + Na+ [cytosol] | several | - | SLC7A6 | -
HMR_5776 | leucine [cytosol] + Na+ [extracellular] + valine [extracellular] => leucine [extracellular] + Na+ [cytosol] + valine [cytosol] | several | - | SLC7A6 | -
HMR_9595 | chloride [extracellular] + leucine [extracellular] + 2 Na+ [extracellular] => chloride [cytosol] + leucine [cytosol] + 2 Na+ [cytosol] | several | - | SLC6A9 or SLC6A14 | -
HMR_5791 | leucine [cytosol] + Na+ [extracellular] + threonine [extracellular] => leucine [extracellular] + Na+ [cytosol] + threonine [cytosol] | several | - | SLC7A6 | -
Transport of Leucine by Y+Lat1 Or Y+Lat2 with Symporter of H | arginine [cytosol] + H+ [extracellular] + leucine [extracellular] => arginine [extracellular] + H+ [cytosol] + leucine [cytosol] | several | - | (SLC7A6 and SLC3A2) or (SLC7A7 and SLC3A2) | -
Transport of 3, 4-Dihydroxy-L-Phenylalanine by Lat1 in Association with 4F2Hc, Across the Apical Surface of the Membranes | L-dopa [extracellular] + leucine [cytosol] => L-dopa [cytosol] + leucine [extracellular] | several | - | SLC7A5 and SLC3A2 | -
(reversible) | leucine [extracellular] => leucine [cytosol] | several | - | SLC7A2 or SLC7A5 or SLC36A1 or SLC7A1 or SLC43A1 or SLC7A7 or SLC43A2 | -
Transport of L-Kynurenine | leucine [cytosol] + kynurenine [extracellular] => kynurenine [cytosol] + leucine [extracellular] | several | 5.1.3.1 | SLC43A1 | -
Transport of L-Kynurenine (reversible) | kynurenine [cytosol] => kynurenine [extracellular] | several | - | SLC43A1 or SLC43A2 | -
Transport of L-Kynurenine | kynurenine [extracellular] => kynurenine [cytosol] | several | - | SLC43A1 or SLC43A2 | -
Transport of L-Kynurenine (reversible) | kynurenine [cytosol] + leucine [extracellular] => leucine [cytosol] + kynurenine [extracellular] | several | 5.1.3.1 | SLC43A1 | -
(reversible) | glycine [extracellular] + leucine [cytosol] => glycine [cytosol] + leucine [extracellular] | several | - | SLC7A5 | -
(reversible) | leucine [extracellular] + serine [cytosol] => leucine [cytosol] + serine [extracellular] | several | - | SLC7A5 | -
(reversible) | alanine [extracellular] + leucine [cytosol] => alanine [cytosol] + leucine [extracellular] | several | - | SLC7A5 | -
(reversible) | leucine [extracellular] + methionine [cytosol] => leucine [cytosol] + methionine [extracellular] | several | - | SLC7A5 and SLC3A2 | -
(reversible) | glutamine [extracellular] + leucine [cytosol] => glutamine [cytosol] + leucine [extracellular] | several | - | SLC7A5 | -
(reversible) | leucine [extracellular] + tryptophan [cytosol] => leucine [cytosol] + tryptophan [extracellular] | several | - | SLC7A5 | -
(reversible) | asparagine [extracellular] + leucine [cytosol] => asparagine [cytosol] + leucine [extracellular] | several | - | SLC7A5 | -
(reversible) | leucine [extracellular] + phenylalanine [cytosol] => leucine [cytosol] + phenylalanine [extracellular] | several | - | SLC7A5 or ABCA1 | -
Hydrolysis of Leucylleucine (reversible) (No1) | 2 leucine [cytosol] + 8.8146e-07 prot_P28838 [extracellular] => H2O [cytosol] + Leucylleucine [cytosol] | several | - | LAP3 | -
Hydrolysis of Leucylleucine (No1) | H2O [cytosol] + Leucylleucine [cytosol] + 8.8146e-07 prot_P28838 [extracellular] => 2 leucine [cytosol] | several | - | LAP3 | -
HMR_5680 | Na+ [extracellular] + phenylalanine [extracellular] + serine [cytosol] => Na+ [cytosol] + phenylalanine [cytosol] + serine [extracellular] | several | - | SLC7A6 | -
HMR_5523 | phenylalanine [cytosol] + tryptophan [extracellular] => phenylalanine [extracellular] + tryptophan [cytosol] | several | - | SLC7A5 | -
HMR_5681 | methionine [cytosol] + Na+ [extracellular] + phenylalanine [extracellular] => methionine [extracellular] + Na+ [cytosol] + phenylalanine [cytosol] | several | - | SLC7A6 | -
HMR_5656 | methionine [extracellular] + Na+ [extracellular] + proline [cytosol] => methionine [cytosol] + Na+ [cytosol] + proline [extracellular] | several | - | SLC7A6 or SLC7A5 | -
HMR_5666 | methionine [cytosol] + Na+ [extracellular] + tryptophan [extracellular] => methionine [extracellular] + Na+ [cytosol] + tryptophan [cytosol] | several | - | SLC7A6 or SLC7A5 | -
HMR_5658 | methionine [extracellular] + Na+ [extracellular] + valine [cytosol] => methionine [cytosol] + Na+ [cytosol] + valine [extracellular] | several | - | SLC7A6 or SLC7A5 | -
HMR_5696 | methionine [cytosol] + Na+ [extracellular] + tyrosine [extracellular] => methionine [extracellular] + Na+ [cytosol] + tyrosine [cytosol] | several | - | SLC7A6 | -
HMR_5659 | methionine [extracellular] + Na+ [extracellular] + threonine [cytosol] => methionine [cytosol] + Na+ [cytosol] + threonine [extracellular] | several | - | SLC7A6 or SLC7A5 | -
HMR_5741 | methionine [cytosol] + Na+ [extracellular] + proline [extracellular] => methionine [extracellular] + Na+ [cytosol] + proline [cytosol] | several | - | SLC7A6 | -
HMR_5847 | lysine [cytosol] + methionine [extracellular] + Na+ [extracellular] => lysine [extracellular] + methionine [cytosol] + Na+ [cytosol] | several | - | SLC7A6 | -
HMR_5071 | lysine [extracellular] => lysine [cytosol] | several | - | SLC7A2 or SLC38A4 or SLC7A1 | -
HMR_5579 | lysine [cytosol] + ornithine [extracellular] => lysine [extracellular] + ornithine [cytosol] | several | - | SLC7A6 or SLC7A5 | -
HMR_8917 | lysine [extracellular] + Na+ [extracellular] => lysine [cytosol] + Na+ [cytosol] | several | - | SLC22A5 or SLC6A14 | -
HMR_5842 | lysine [cytosol] + Na+ [extracellular] + serine [extracellular] => lysine [extracellular] + Na+ [cytosol] + serine [cytosol] | several | - | SLC7A6 or SLC7A7 | -
HMR_9596 | chloride [extracellular] + lysine [extracellular] + 2 Na+ [extracellular] => chloride [cytosol] + lysine [cytosol] + 2 Na+ [cytosol] | several | - | SLC6A9 or SLC6A14 | -
HMR_5852 | lysine [cytosol] + Na+ [extracellular] + tryptophan [extracellular] => lysine [extracellular] + Na+ [cytosol] + tryptophan [cytosol] | several | - | SLC7A6 | -
(reversible) | lysine [extracellular] + ornithine [cytosol] => lysine [cytosol] + ornithine [extracellular] | several | - | SLC7A6 or SLC7A5 | -
HMR_5857 | lysine [cytosol] + Na+ [extracellular] + phenylalanine [extracellular] => lysine [extracellular] + Na+ [cytosol] + phenylalanine [cytosol] | several | - | SLC7A6 | -
HMR_5533 | phenylalanine [cytosol] + tyrosine [extracellular] => phenylalanine [extracellular] + tyrosine [cytosol] | several | - | SLC7A5 or ABCA1 | -
HMR_5682 | Na+ [extracellular] + phenylalanine [extracellular] + tryptophan [cytosol] => Na+ [cytosol] + phenylalanine [cytosol] + tryptophan [extracellular] | several | - | SLC7A6 | -
HMR_5536 | phenylalanine [cytosol] + proline [extracellular] => phenylalanine [extracellular] + proline [cytosol] | several | - | SLC7A5 or ABCA1 | -
HMR_5683 | Na+ [extracellular] + phenylalanine [extracellular] + tyrosine [cytosol] => Na+ [cytosol] + phenylalanine [cytosol] + tyrosine [extracellular] | several | - | SLC7A6 | -
HMR_5538 | phenylalanine [cytosol] + valine [extracellular] => phenylalanine [extracellular] + valine [cytosol] | several | - | SLC7A5 or ABCA1 | -
HMR_5686 | Na+ [extracellular] + phenylalanine [extracellular] + proline [cytosol] => Na+ [cytosol] + phenylalanine [cytosol] + proline [extracellular] | several | - | SLC7A6 | -
HMR_5539 | phenylalanine [cytosol] + threonine [extracellular] => phenylalanine [extracellular] + threonine [cytosol] | several | - | SLC7A5 or ABCA1 | -
HMR_5688 | Na+ [extracellular] + phenylalanine [extracellular] + valine [cytosol] => Na+ [cytosol] + phenylalanine [cytosol] + valine [extracellular] | several | - | SLC7A6 | -
HMR_5637 | Na+ [extracellular] + phenylalanine [cytosol] + serine [extracellular] => Na+ [cytosol] + phenylalanine [extracellular] + serine [cytosol] | several | - | SLC7A6 or SLC7A5 | -
HMR_5689 | Na+ [extracellular] + phenylalanine [extracellular] + threonine [cytosol] => Na+ [cytosol] + phenylalanine [cytosol] + threonine [extracellular] | several | - | SLC7A6 | -
HMR_5667 | Na+ [extracellular] + phenylalanine [cytosol] + tryptophan [extracellular] => Na+ [cytosol] + phenylalanine [extracellular] + tryptophan [cytosol] | several | - | SLC7A6 or SLC7A5 | -
HMR_5858 | arginine [cytosol] + Na+ [extracellular] + phenylalanine [extracellular] => arginine [extracellular] + Na+ [cytosol] + phenylalanine [cytosol] | several | - | SLC7A6 | -
HMR_5698 | Na+ [extracellular] + phenylalanine [cytosol] + tyrosine [extracellular] => Na+ [cytosol] + phenylalanine [extracellular] + tyrosine [cytosol] | several | - | SLC7A6 | -
HMR_5859 | Na+ [extracellular] + ornithine [cytosol] + phenylalanine [extracellular] => Na+ [cytosol] + ornithine [extracellular] + phenylalanine [cytosol] | several | - | SLC7A6 | -
HMR_5094 | ornithine [extracellular] => ornithine [cytosol] | several | - | SLC7A2 or SLC38A4 or SLC7A1 | -
HMR_5844 | Na+ [extracellular] + ornithine [cytosol] + serine [extracellular] => Na+ [cytosol] + ornithine [extracellular] + serine [cytosol] | several | - | SLC7A6 | -
HMR_5508 | serine [cytosol] + valine [extracellular] => serine [extracellular] + valine [cytosol] | several | - | SLC7A5 | -
HMR_5636 | Na+ [extracellular] + serine [extracellular] + tryptophan [cytosol] => Na+ [cytosol] + serine [cytosol] + tryptophan [extracellular] | several | - | SLC7A6 or SLC7A5 | -
HMR_5509 | serine [cytosol] + threonine [extracellular] => serine [extracellular] + threonine [cytosol] | several | - | SLC7A5 | -
HMR_5638 | Na+ [extracellular] + serine [extracellular] + tyrosine [cytosol] => Na+ [cytosol] + serine [cytosol] + tyrosine [extracellular] | several | - | SLC7A6 or SLC7A5 | -
HMR_5665 | Na+ [extracellular] + serine [cytosol] + tryptophan [extracellular] => Na+ [cytosol] + serine [extracellular] + tryptophan [cytosol] | several | - | SLC7A6 or SLC7A5 | -
HMR_5641 | Na+ [extracellular] + proline [cytosol] + serine [extracellular] => Na+ [cytosol] + proline [extracellular] + serine [cytosol] | several | - | SLC7A6 or SLC7A5 | -
HMR_5740 | Na+ [extracellular] + proline [extracellular] + serine [cytosol] => Na+ [cytosol] + proline [cytosol] + serine [extracellular] | several | - | SLC7A6 | -
HMR_5527 | proline [cytosol] + tryptophan [extracellular] => proline [extracellular] + tryptophan [cytosol] | several | - | SLC7A5 or ABCA1 | -
HMR_5742 | Na+ [extracellular] + proline [extracellular] + tryptophan [cytosol] => Na+ [cytosol] + proline [cytosol] + tryptophan [extracellular] | several | - | SLC7A6 | -
HMR_5544 | proline [cytosol] + tyrosine [extracellular] => proline [extracellular] + tyrosine [cytosol] | several | - | SLC7A5 | -
HMR_5743 | Na+ [extracellular] + phenylalanine [cytosol] + proline [extracellular] => Na+ [cytosol] + phenylalanine [extracellular] + proline [cytosol] | several | - | SLC7A6 | -
HMR_5861 | citrulline [cytosol] + Na+ [extracellular] + phenylalanine [extracellular] => citrulline [extracellular] + Na+ [cytosol] + phenylalanine [cytosol] | several | - | SLC7A6 | -
HMR_5773 | Na+ [extracellular] + phenylalanine [cytosol] + valine [extracellular] => Na+ [cytosol] + phenylalanine [extracellular] + valine [cytosol] | several | - | SLC7A6 | -
Transport of Phenylalanine by Y+Lat1 Or Y+Lat2 with Symport of H | arginine [cytosol] + H+ [extracellular] + phenylalanine [extracellular] => arginine [extracellular] + H+ [cytosol] + phenylalanine [cytosol] | several | - | (SLC7A6 and SLC3A2) or (SLC7A7 and SLC3A2) | -
HMR_5788 | Na+ [extracellular] + phenylalanine [cytosol] + threonine [extracellular] => Na+ [cytosol] + phenylalanine [extracellular] + threonine [cytosol] | several | - | SLC7A6 | -
(reversible) | phenylalanine [extracellular] => phenylalanine [cytosol] | several | - | SLC7A2 or SLC7A5 or SLC36A1 or SLC7A1 or SLC43A1 or SLC7A7 or SLC43A2 | -
(reversible) | glycine [extracellular] + phenylalanine [cytosol] => glycine [cytosol] + phenylalanine [extracellular] | several | - | SLC7A5 | -
(reversible) | phenylalanine [extracellular] + serine [cytosol] => phenylalanine [cytosol] + serine [extracellular] | several | - | SLC7A5 | -
(reversible) | alanine [extracellular] + phenylalanine [cytosol] => alanine [cytosol] + phenylalanine [extracellular] | several | - | SLC7A5 | -
(reversible) | phenylalanine [extracellular] + tryptophan [cytosol] => phenylalanine [cytosol] + tryptophan [extracellular] | several | - | SLC7A5 | -
(reversible) | glutamine [extracellular] + phenylalanine [cytosol] => glutamine [cytosol] + phenylalanine [extracellular] | several | - | SLC7A5 | -
(reversible) | phenylalanine [extracellular] + tyrosine [cytosol] => phenylalanine [cytosol] + tyrosine [extracellular] | several | - | SLC7A5 or ABCA1 | -
(reversible) | methionine [extracellular] + phenylalanine [cytosol] => methionine [cytosol] + phenylalanine [extracellular] | several | - | SLC7A5 | -
HMR_5771 | methionine [cytosol] + Na+ [extracellular] + valine [extracellular] => methionine [extracellular] + Na+ [cytosol] + valine [cytosol] | several | - | SLC7A6 | -
HMR_5849 | methionine [extracellular] + Na+ [extracellular] + ornithine [cytosol] => methionine [cytosol] + Na+ [cytosol] + ornithine [extracellular] | several | - | SLC7A6 | -
HMR_5786 | methionine [cytosol] + Na+ [extracellular] + threonine [extracellular] => methionine [extracellular] + Na+ [cytosol] + threonine [cytosol] | several | - | SLC7A6 | -
HMR_5851 | citrulline [cytosol] + methionine [extracellular] + Na+ [extracellular] => citrulline [extracellular] + methionine [cytosol] + Na+ [cytosol] | several | - | SLC7A6 | -
(reversible) | glycine [extracellular] + methionine [cytosol] => glycine [cytosol] + methionine [extracellular] | several | - | SLC7A5 | -
HMR_9597 | chloride [extracellular] + methionine [extracellular] + 2 Na+ [extracellular] => chloride [cytosol] + methionine [cytosol] + 2 Na+ [cytosol] | several | - | SLC6A9 or SLC6A14 | -
(reversible) | alanine [extracellular] + methionine [cytosol] => alanine [cytosol] + methionine [extracellular] | several | - | SLC7A5 | -
Transport of Methionine by Y+Lat1 Or Y+Lat2 with Symporter of H | arginine [cytosol] + H+ [extracellular] + methionine [extracellular] => arginine [extracellular] + H+ [cytosol] + methionine [cytosol] | several | - | (SLC7A6 and SLC3A2) or (SLC7A7 and SLC3A2) | -
(reversible) | methionine [extracellular] + serine [cytosol] => methionine [cytosol] + serine [extracellular] | several | - | SLC7A5 | -
HMR_5643 | Na+ [extracellular] + serine [extracellular] + valine [cytosol] => Na+ [cytosol] + serine [cytosol] + valine [extracellular] | several | - | SLC7A6 or SLC7A5 | -
HMR_5695 | Na+ [extracellular] + serine [cytosol] + tyrosine [extracellular] => Na+ [cytosol] + serine [extracellular] + tyrosine [cytosol] | several | - | SLC7A6 | -
HMR_5644 | Na+ [extracellular] + serine [extracellular] + threonine [cytosol] => Na+ [cytosol] + serine [cytosol] + threonine [extracellular] | several | - | SLC7A6 or SLC1A5 or SLC1A4 | -
HMR_5770 | Na+ [extracellular] + serine [cytosol] + valine [extracellular] => Na+ [cytosol] + serine [extracellular] + valine [cytosol] | several | - | SLC7A6 | -
HMR_5846 | citrulline [cytosol] + Na+ [extracellular] + serine [extracellular] => citrulline [extracellular] + Na+ [cytosol] + serine [cytosol] | several | - | SLC7A6 | -
HMR_5785 | Na+ [extracellular] + serine [cytosol] + threonine [extracellular] => Na+ [cytosol] + serine [extracellular] + threonine [cytosol] | several | - | SLC7A6 or SLC1A5 or SLC1A4 | -
HMR_6374 | H+ [extracellular] + serine [extracellular] => H+ [cytosol] + serine [cytosol] | several | - | SLC36A1 or SLC36A4 | -
(reversible) | glycine [extracellular] + serine [cytosol] => glycine [cytosol] + serine [extracellular] | several | - | SLC7A5 or SLC3A2 | -
HMR_6375 | Na+ [extracellular] + serine [extracellular] => Na+ [cytosol] + serine [cytosol] | several | - | SLC38A1 or SLC38A2 or SLC38A4 or SLC6A14 | -
(reversible) | alanine [extracellular] + serine [cytosol] => alanine [cytosol] + serine [extracellular] | several | - | SLC7A5 | -
HMR_6381 | H+ [cytosol] + Na+ [extracellular] + serine [extracellular] => H+ [extracellular] + Na+ [cytosol] + serine [cytosol] | several | - | SLC38A5 or SLC38A1 or SLC38A2 or SLC38A4 or SLC6A14 | -
(reversible) | proline [extracellular] + serine [cytosol] => proline [cytosol] + serine [extracellular] | several | - | SLC7A5 | -
HMR_5564 | proline [cytosol] + valine [extracellular] => proline [extracellular] + valine [cytosol] | several | - | SLC7A5 | -
HMR_5744 | Na+ [extracellular] + proline [extracellular] + tyrosine [cytosol] => Na+ [cytosol] + proline [cytosol] + tyrosine [extracellular] | several | - | SLC7A6 | -
HMR_5565 | proline [cytosol] + threonine [extracellular] => proline [extracellular] + threonine [cytosol] | several | - | SLC7A5 | -
HMR_5748 | Na+ [extracellular] + proline [extracellular] + valine [cytosol] => Na+ [cytosol] + proline [cytosol] + valine [extracellular] | several | - | SLC7A6 | -
HMR_5671 | Na+ [extracellular] + proline [cytosol] + tryptophan [extracellular] => Na+ [cytosol] + proline [extracellular] + tryptophan [cytosol] | several | - | SLC7A6 or SLC7A5 | -
HMR_5749 | Na+ [extracellular] + proline [extracellular] + threonine [cytosol] => Na+ [cytosol] + proline [cytosol] + threonine [extracellular] | several | - | SLC7A6 | -
HMR_5701 | Na+ [extracellular] + proline [cytosol] + tyrosine [extracellular] => Na+ [cytosol] + proline [extracellular] + tyrosine [cytosol] | several | - | SLC7A6 | -
HMR_5877 | lysine [cytosol] + Na+ [extracellular] + proline [extracellular] => lysine [extracellular] + Na+ [cytosol] + proline [cytosol] | several | - | SLC7A6 | -
HMR_5777 | Na+ [extracellular] + proline [cytosol] + valine [extracellular] => Na+ [cytosol] + proline [extracellular] + valine [cytosol] | several | - | SLC7A6 | -
HMR_5878 | arginine [cytosol] + Na+ [extracellular] + proline [extracellular] => arginine [extracellular] + Na+ [cytosol] + proline [cytosol] | several | - | SLC7A6 | -
HMR_5792 | Na+ [extracellular] + proline [cytosol] + threonine [extracellular] => Na+ [cytosol] + proline [extracellular] + threonine [cytosol] | several | - | SLC7A6 | -
HMR_5879 | Na+ [extracellular] + ornithine [cytosol] + proline [extracellular] => Na+ [cytosol] + ornithine [extracellular] + proline [cytosol] | several | - | SLC7A6 | -
Aspartate Intake by System Asct-1 Transporter | aspartate [extracellular] + Na+ [extracellular] + proline [cytosol] => aspartate [cytosol] + Na+ [cytosol] + proline [extracellular] | several | - | SLC1A4 | -
HMR_5880 | histidine [cytosol] + Na+ [extracellular] + proline [extracellular] => histidine [extracellular] + Na+ [cytosol] + proline [cytosol] | several | - | SLC7A6 | -
Glutamate Intake by System Asct-1 Transporter | glutamate [extracellular] + Na+ [extracellular] + proline [cytosol] => glutamate [cytosol] + Na+ [cytosol] + proline [extracellular] | several | - | SLC1A4 | -

Subsystem: Transport reactions